A KEGG organism pathway
Organism: Stutzerimonas frequens (Prokaryotes > Bacteria > other Gammaproteobacteria > Stutzerimonas)
Projected from a reference pathway through KEGG orthologs, so not all of it need apply to this organism.
Only part of this genome's gene assignments is listed here. (part 1 of 3)

Reaction sequence 1:
(1) Pyruvate <=> (S)-2-Acetolactate. (S)-2-Acetolactate + CO2 <=> 2 Pyruvate (R00226, EC 2.2.1.6). Catalysed by acetolactate synthase I/II/III large subunit: DM292_02330; acetolactate synthase I/III small subunit: DM292_02335.
(2) (S)-2-Acetolactate <=> 3-Hydroxy-3-methyl-2-oxobutanoic acid (R05071, EC 1.1.1.86). Catalysed by ketol-acid reductoisomerase: DM292_02340.
(3) 3-Hydroxy-3-methyl-2-oxobutanoic acid <=> (R)-2,3-Dihydroxy-3-methylbutanoate. (R)-2,3-Dihydroxy-3-methylbutanoate + NADP+ <=> 3-Hydroxy-3-methyl-2-oxobutanoic acid + NADPH + H+ (R04440, EC 1.1.1.86). Catalysed by ketol-acid reductoisomerase: DM292_02340.
* Alternative to steps 2-3: (S)-2-Acetolactate => (R)-2,3-Dihydroxy-3-methylbutanoate. (R)-2,3-Dihydroxy-3-methylbutanoate + NADP+ <=> (S)-2-Acetolactate + NADPH + H+ (R04439, EC 1.1.1.86). Catalysed by ketol-acid reductoisomerase: DM292_02340.
(4) (R)-2,3-Dihydroxy-3-methylbutanoate <=> 3-Methyl-2-oxobutanoic acid. (R)-2,3-Dihydroxy-3-methylbutanoate <=> 3-Methyl-2-oxobutanoic acid + H2O (R04441, EC 4.2.1.9). Catalysed by dihydroxy-acid dehydratase: DM292_20440.
(5) 3-Methyl-2-oxobutanoic acid <=> L-Valine. L-Valine + 2-Oxoglutarate <=> 3-Methyl-2-oxobutanoic acid + L-Glutamate (R01214, EC 2.6.1.42). Catalysed by branched-chain amino acid aminotransferase: DM292_00080.
(6) New starting compound: 2-Oxobutanoate <=> (S)-2-Aceto-2-hydroxybutanoate. Pyruvate + 2-Oxobutanoate <=> (S)-2-Aceto-2-hydroxybutanoate + CO2 (R08648, EC 2.2.1.6). Catalysed by acetolactate synthase I/II/III large subunit: DM292_02330; acetolactate synthase I/III small subunit: DM292_02335.
(7) (S)-2-Aceto-2-hydroxybutanoate <=> (R)-3-Hydroxy-3-methyl-2-oxopentanoate (R05069, EC 1.1.1.86). Catalysed by ketol-acid reductoisomerase: DM292_02340.
(8) (R)-3-Hydroxy-3-methyl-2-oxopentanoate <=> (R)-2,3-Dihydroxy-3-methylpentanoate. (R)-2,3-Dihydroxy-3-methylpentanoate + NADP+ <=> (R)-3-Hydroxy-3-methyl-2-oxopentanoate + NADPH + H+ (R05068, EC 1.1.1.86). Catalysed by ketol-acid reductoisomerase: DM292_02340.
(9) (R)-2,3-Dihydroxy-3-methylpentanoate <=> (S)-3-Methyl-2-oxopentanoic acid. (R)-2,3-Dihydroxy-3-methylpentanoate <=> (S)-3-Methyl-2-oxopentanoic acid + H2O (R05070, EC 4.2.1.9). Catalysed by dihydroxy-acid dehydratase: DM292_20440.
(10) (S)-3-Methyl-2-oxopentanoic acid <=> L-Isoleucine. L-Isoleucine + 2-Oxoglutarate <=> (S)-3-Methyl-2-oxopentanoic acid + L-Glutamate (R02199, EC 2.6.1.42). Catalysed by branched-chain amino acid aminotransferase: DM292_00080.

Reaction sequence 2 (genes listed for only part of it):
(1) L-Glutamate <=> L-Glutamyl-tRNA(Glu). tRNA(Glu) + L-Glutamate + ATP <=> L-Glutamyl-tRNA(Glu) + Diphosphate + AMP (R05578, EC 6.1.1.17). Catalysed by glutamyl-tRNA synthetase: DM292_03640.
(2) L-Glutamyl-tRNA(Glu) <=> (S)-4-Amino-5-oxopentanoate. L-Glutamyl-tRNA(Glu) + NADPH + H+ <=> (S)-4-Amino-5-oxopentanoate + tRNA(Glu) + NADP+ (R04109, EC 1.2.1.70). Catalysed by glutamyl-tRNA reductase: DM292_02745.
(3) (S)-4-Amino-5-oxopentanoate <=> 5-Aminolevulinate. 5-Aminolevulinate <=> (S)-4-Amino-5-oxopentanoate (R02272, EC 5.4.3.8). Catalysed by glutamate-1-semialdehyde 2,1-aminomutase: hemL (DM292_00500).
(4) 5-Aminolevulinate <=> Porphobilinogen. 2 5-Aminolevulinate <=> Porphobilinogen + 2 H2O (R00036, EC 4.2.1.24). Catalysed by porphobilinogen synthase: DM292_16000.
(5) Porphobilinogen <=> Hydroxymethylbilane. 4 Porphobilinogen + H2O <=> Hydroxymethylbilane + 4 Ammonia (R00084, EC 2.5.1.61). Catalysed by hydroxymethylbilane synthase: DM292_16080.
(6) Hydroxymethylbilane <=> Uroporphyrinogen III. Hydroxymethylbilane <=> Uroporphyrinogen III + H2O (R03165, EC 4.2.1.75). Catalysed by uroporphyrinogen-III synthase: DM292_16075.
(7) Uroporphyrinogen III <=> Coproporphyrinogen III. Uroporphyrinogen III <=> Coproporphyrinogen III + 4 CO2 (R03197, EC 4.1.1.37). Catalysed by uroporphyrinogen decarboxylase: DM292_15880.
(8) Coproporphyrinogen III <=> Protoporphyrinogen IX. Coproporphyrinogen III + Oxygen <=> Protoporphyrinogen IX + 2 CO2 + 2 H2O (R03220, EC 1.3.3.3). Catalysed by coproporphyrinogen III oxidase: DM292_19030. Alternatively: Coproporphyrinogen III + 2 S-Adenosyl-L-methionine <=> Protoporphyrinogen IX + 2 CO2 + 2 L-Methionine + 2 5'-Deoxyadenosine (R06895, EC 1.3.98.3). Catalysed by oxygen-independent coproporphyrinogen III oxidase: hemN (DM292_08820), DM292_09665, hemN (DM292_10320).
(9) Protoporphyrinogen IX => Protoporphyrin. Reaction R03222 or R09489 or R12605.
(10) Protoporphyrin <=> Heme. Protoporphyrin + Fe2+ <=> Heme + 2 H+ (R00310, EC 4.98.1.1). Catalysed by protoporphyrin/coproporphyrin ferrochelatase: DM292_09610.

Reaction sequence 3:
(1) GTP <=> 2,5-Diamino-6-(5-phospho-D-ribosylamino)pyrimidin-4(3H)-one. GTP + 4 H2O <=> Formate + 2,5-Diamino-6-(5-phospho-D-ribosylamino)pyrimidin-4(3H)-one + 2 Orthophosphate (R00425, EC 3.5.4.25). Catalysed by GTP cyclohydrolase II: ribA (DM292_15065); 3,4-dihydroxy 2-butanone 4-phosphate synthase / GTP cyclohydrolase II: ribB (DM292_15095).
(2) 2,5-Diamino-6-(5-phospho-D-ribosylamino)pyrimidin-4(3H)-one <=> 5-Amino-6-(5'-phosphoribosylamino)uracil. 2,5-Diamino-6-(5-phospho-D-ribosylamino)pyrimidin-4(3H)-one + H2O <=> 5-Amino-6-(5'-phosphoribosylamino)uracil + Ammonia (R03459, EC 3.5.4.26). Catalysed by diaminohydroxyphosphoribosylaminopyrimidine deaminase / 5-amino-6-(5-phosphoribosylamino)uracil reductase: ribD (DM292_15105).
(3) 5-Amino-6-(5'-phosphoribosylamino)uracil <=> 5-Amino-6-(5'-phospho-D-ribitylamino)uracil. 5-Amino-6-(5'-phospho-D-ribitylamino)uracil + NADP+ <=> 5-Amino-6-(5'-phosphoribosylamino)uracil + NADPH + H+ (R03458, EC 1.1.1.193). Catalysed by diaminohydroxyphosphoribosylaminopyrimidine deaminase / 5-amino-6-(5-phosphoribosylamino)uracil reductase: ribD.
(4) 5-Amino-6-(5'-phospho-D-ribitylamino)uracil <=> 5-Amino-6-(1-D-ribitylamino)uracil. 5-Amino-6-(5'-phospho-D-ribitylamino)uracil + H2O <=> 5-Amino-6-(1-D-ribitylamino)uracil + Orthophosphate (R07280, EC 3.1.3.104). Catalysed by FMN hydrolase / 5-amino-6-(5-phospho-D-ribitylamino)uracil phosphatase: DM292_16170.
(5) New starting compound: D-Ribulose 5-phosphate <=> L-3,4-Dihydroxybutan-2-one 4-phosphate. D-Ribulose 5-phosphate <=> L-3,4-Dihydroxybutan-2-one 4-phosphate + Formate (R07281, EC 4.1.99.12). Catalysed by 3,4-dihydroxy 2-butanone 4-phosphate synthase / GTP cyclohydrolase II: ribB.
(6) 5-Amino-6-(1-D-ribitylamino)uracil + L-3,4-Dihydroxybutan-2-one 4-phosphate <=> 6,7-Dimethyl-8-(D-ribityl)lumazine. 5-Amino-6-(1-D-ribitylamino)uracil + L-3,4-Dihydroxybutan-2-one 4-phosphate <=> 6,7-Dimethyl-8-(D-ribityl)lumazine + 2 H2O + Orthophosphate (R04457, EC 2.5.1.78). Catalysed by 6,7-dimethyl-8-ribityllumazine synthase: DM292_15090.
(7) 6,7-Dimethyl-8-(D-ribityl)lumazine <=> Riboflavin. 2 6,7-Dimethyl-8-(D-ribityl)lumazine <=> Riboflavin + 5-Amino-6-(1-D-ribitylamino)uracil (R00066, EC 2.5.1.9). Catalysed by riboflavin synthase: DM292_15100.
(8) Riboflavin <=> FMN. ATP + Riboflavin <=> ADP + FMN (R00549, EC 2.7.1.26). Catalysed by riboflavin kinase / FMN adenylyltransferase: DM292_14475.
(9) FMN <=> FAD. ATP + FMN <=> Diphosphate + FAD (R00161, EC 2.7.7.2). Catalysed by riboflavin kinase / FMN adenylyltransferase: DM292_14475.

Reaction sequence 4 (genes listed for only part of it):
(1) 5-Phospho-alpha-D-ribose 1-diphosphate <=> 1-(5-Phospho-D-ribosyl)-ATP. 1-(5-Phospho-D-ribosyl)-ATP + Diphosphate <=> ATP + 5-Phospho-alpha-D-ribose 1-diphosphate (R01071, EC 2.4.2.17). Catalysed by ATP phosphoribosyltransferase: DM292_14060.
(2) 1-(5-Phospho-D-ribosyl)-ATP <=> Phosphoribosyl-AMP. 1-(5-Phospho-D-ribosyl)-ATP + H2O <=> Phosphoribosyl-AMP + Diphosphate (R04035, EC 3.6.1.31). Catalysed by phosphoribosyl-ATP pyrophosphohydrolase: DM292_17070.
(3) Phosphoribosyl-AMP <=> 5-(5-Phospho-D-ribosylaminoformimino)-1-(5-phosphoribosyl)-imidazole-4-carboxamide. Phosphoribosyl-AMP + H2O <=> 5-(5-Phospho-D-ribosylaminoformimino)-1-(5-phosphoribosyl)-imidazole-4-carboxamide (R04037, EC 3.5.4.19). Catalysed by phosphoribosyl-AMP cyclohydrolase: DM292_17065.
(4) 5-(5-Phospho-D-ribosylaminoformimino)-1-(5-phosphoribosyl)-imidazole-4-carboxamide <=> N-(5'-Phospho-D-1'-ribulosylformimino)-5-amino-1-(5''-phospho-D-ribosyl)-4-imidazolecarboxamide (R04640, EC 5.3.1.16). Catalysed by phosphoribosylformimino-5-aminoimidazole carboxamide ribotide isomerase: hisA (DM292_20050).
(5) N-(5'-Phospho-D-1'-ribulosylformimino)-5-amino-1-(5''-phospho-D-ribosyl)-4-imidazolecarboxamide <=> D-erythro-1-(Imidazol-4-yl)glycerol 3-phosphate. N-(5'-Phospho-D-1'-ribulosylformimino)-5-amino-1-(5''-phospho-D-ribosyl)-4-imidazolecarboxamide + L-Glutamine <=> D-erythro-1-(Imidazol-4-yl)glycerol 3-phosphate + 1-(5'-Phosphoribosyl)-5-amino-4-imidazolecarboxamide + L-Glutamate (R04558, EC 4.3.2.10). Catalysed by imidazole glycerol-phosphate synthase subunit HisF: DM292_20055; imidazole glycerol-phosphate synthase subunit HisH: DM292_20040.
(6) D-erythro-1-(Imidazol-4-yl)glycerol 3-phosphate <=> 3-(Imidazol-4-yl)-2-oxopropyl phosphate. D-erythro-1-(Imidazol-4-yl)glycerol 3-phosphate <=> 3-(Imidazol-4-yl)-2-oxopropyl phosphate + H2O (R03457, EC 4.2.1.19). Catalysed by imidazoleglycerol-phosphate dehydratase: DM292_20035.
(7) 3-(Imidazol-4-yl)-2-oxopropyl phosphate <=> L-Histidinol phosphate. L-Histidinol phosphate + 2-Oxoglutarate <=> 3-(Imidazol-4-yl)-2-oxopropyl phosphate + L-Glutamate (R03243, EC 2.6.1.9). Catalysed by histidinol-phosphate aminotransferase: DM292_07680, DM292_14050.
(8) L-Histidinol phosphate <=> L-Histidinol. Reaction R03013.
(9) L-Histidinol <=> L-Histidinal. L-Histidinol + NAD+ <=> L-Histidinal + NADH + H+ (R03012, EC 1.1.1.23). Catalysed by histidinol dehydrogenase: hisD (DM292_14055).
(10) L-Histidinal <=> L-Histidine. L-Histidinal + H2O + NAD+ <=> L-Histidine + NADH + H+ (R01163, EC 1.1.1.23). Catalysed by histidinol dehydrogenase: hisD.

Reaction sequence 5:
(1) D-Glyceraldehyde 3-phosphate + Pyruvate <=> 1-Deoxy-D-xylulose 5-phosphate. Pyruvate + D-Glyceraldehyde 3-phosphate <=> 1-Deoxy-D-xylulose 5-phosphate + CO2 (R05636, EC 2.2.1.7). Catalysed by 1-deoxy-D-xylulose-5-phosphate synthase: DM292_00715.
(2) 1-Deoxy-D-xylulose 5-phosphate <=> 2-C-Methyl-D-erythritol 4-phosphate. 2-C-Methyl-D-erythritol 4-phosphate + NADP+ <=> 1-Deoxy-D-xylulose 5-phosphate + NADPH + H+ (R05688, EC 1.1.1.267). Catalysed by 1-deoxy-D-xylulose-5-phosphate reductoisomerase: DM292_11835.
(3) 2-C-Methyl-D-erythritol 4-phosphate <=> 4-(Cytidine 5'-diphospho)-2-C-methyl-D-erythritol. 2-C-Methyl-D-erythritol 4-phosphate + CTP <=> 4-(Cytidine 5'-diphospho)-2-C-methyl-D-erythritol + Diphosphate (R05633, EC 2.7.7.60). Catalysed by 2-C-methyl-D-erythritol 4-phosphate cytidylyltransferase: DM292_11755.
(4) 4-(Cytidine 5'-diphospho)-2-C-methyl-D-erythritol <=> 2-Phospho-4-(cytidine 5'-diphospho)-2-C-methyl-D-erythritol. 4-(Cytidine 5'-diphospho)-2-C-methyl-D-erythritol + ATP <=> 2-Phospho-4-(cytidine 5'-diphospho)-2-C-methyl-D-erythritol + ADP (R05634, EC 2.7.1.148). Catalysed by 4-diphosphocytidyl-2-C-methyl-D-erythritol kinase: DM292_02730.
(5) 2-Phospho-4-(cytidine 5'-diphospho)-2-C-methyl-D-erythritol <=> 2-C-Methyl-D-erythritol 2,4-cyclodiphosphate. 2-Phospho-4-(cytidine 5'-diphospho)-2-C-methyl-D-erythritol <=> 2-C-Methyl-D-erythritol 2,4-cyclodiphosphate + CMP (R05637, EC 4.6.1.12). Catalysed by 2-C-methyl-D-erythritol 2,4-cyclodiphosphate synthase: DM292_11715.
(6) 2-C-Methyl-D-erythritol 2,4-cyclodiphosphate <=> 1-Hydroxy-2-methyl-2-butenyl 4-diphosphate. 2-C-Methyl-D-erythritol 2,4-cyclodiphosphate + 2 Reduced ferredoxin <=> 1-Hydroxy-2-methyl-2-butenyl 4-diphosphate + H2O + 2 Oxidized ferredoxin (R08689, EC 1.17.7.1). Catalysed by (E)-4-hydroxy-3-methylbut-2-enyl-diphosphate synthase: DM292_03480. Alternatively: 1-Hydroxy-2-methyl-2-butenyl 4-diphosphate + H2O + Oxidized flavodoxin <=> 2-C-Methyl-D-erythritol 2,4-cyclodiphosphate + Reduced flavodoxin (R10859, EC 1.17.7.3). Catalysed by (E)-4-hydroxy-3-methylbut-2-enyl-diphosphate synthase: DM292_03480.
(7) 1-Hydroxy-2-methyl-2-butenyl 4-diphosphate <=> Isopentenyl diphosphate. 1-Hydroxy-2-methyl-2-butenyl 4-diphosphate + 2 Reduced ferredoxin + 2 H+ <=> Isopentenyl diphosphate + 2 Oxidized ferredoxin + H2O (R05884, EC 1.17.7.4). Catalysed by 4-hydroxy-3-methylbut-2-en-1-yl diphosphate reductase: DM292_14455.
(8) Isopentenyl diphosphate <=> Dimethylallyl diphosphate (R01123, EC 5.3.3.2). Catalysed by isopentenyl-diphosphate Delta-isomerase: DM292_21265.

Reaction sequence 6 (genes listed for only part of it):
(1) Chorismate <=> 4-Hydroxybenzoate. 4-Hydroxybenzoate + Pyruvate <=> Chorismate (R01302, EC 4.1.3.40). Catalysed by chorismate lyase: DM292_16555.
(2) 4-Hydroxybenzoate + all-trans-Polyprenyl diphosphate <=> 4-Hydroxy-3-polyprenylbenzoate. all-trans-Polyprenyl diphosphate + 4-Hydroxybenzoate <=> 4-Hydroxy-3-polyprenylbenzoate + Diphosphate (R05000, EC 2.5.1.39). Catalysed by 4-hydroxybenzoate polyprenyltransferase: ubiA (DM292_16560).
(3) 4-Hydroxy-3-polyprenylbenzoate <=> 2-Polyprenylphenol. 2-Polyprenylphenol + CO2 <=> 4-Hydroxy-3-polyprenylbenzoate (R04985, EC 4.1.1.98). Catalysed by 4-hydroxy-3-polyprenylbenzoate decarboxylase: DM292_15975; flavin prenyltransferase: DM292_00880.
(4) 2-Polyprenylphenol <=> 2-Polyprenyl-6-hydroxyphenol. 2-Polyprenylphenol + NADPH + H+ + Oxygen <=> 2-Polyprenyl-6-hydroxyphenol + NADP+ + H2O (R08768, EC 1.14.13.240). Catalysed by 2-polyprenylphenol 6-hydroxylase: DM292_20160.
(5) 2-Polyprenyl-6-hydroxyphenol <=> 2-Polyprenyl-6-methoxyphenol. 2-Polyprenyl-6-hydroxyphenol + S-Adenosyl-L-methionine <=> 2-Polyprenyl-6-methoxyphenol + S-Adenosyl-L-homocysteine (R08769, EC 2.1.1.222). Catalysed by 2-polyprenyl-6-hydroxyphenyl methylase / 3-demethylubiquinone-9 3-methyltransferase: DM292_07765.
(6) 2-Polyprenyl-6-methoxyphenol <=> 2-Methoxy-6-all-trans-polyprenyl-1,4-benzoquinol. Reaction R12658.
(7) 2-Methoxy-6-all-trans-polyprenyl-1,4-benzoquinol <=> 5-Methoxy-2-methyl-3-(all-trans-polyprenyl)benzene-1,4-diol. S-Adenosyl-L-methionine + 2-Methoxy-6-all-trans-polyprenyl-1,4-benzoquinol <=> S-Adenosyl-L-homocysteine + 5-Methoxy-2-methyl-3-(all-trans-polyprenyl)benzene-1,4-diol (R09737, EC 2.1.1.201). Catalysed by demethylmenaquinone methyltransferase / 2-methoxy-6-polyprenyl-1,4-benzoquinol methylase: DM292_17050.
(8) 5-Methoxy-2-methyl-3-(all-trans-polyprenyl)benzene-1,4-diol <=> 3-Demethylubiquinol. 5-Methoxy-2-methyl-3-(all-trans-polyprenyl)benzene-1,4-diol + Reduced acceptor + Oxygen <=> 3-Demethylubiquinol + Acceptor + H2O (R12067, EC 1.14.99.60). Catalysed by 3-demethoxyubiquinol 3-hydroxylase: DM292_15550.
(9) 3-Demethylubiquinol <=> Ubiquinol. S-Adenosyl-L-methionine + 3-Demethylubiquinol <=> S-Adenosyl-L-homocysteine + Ubiquinol (R12657, EC 2.1.1.64). Catalysed by 2-polyprenyl-6-hydroxyphenyl methylase / 3-demethylubiquinone-9 3-methyltransferase: DM292_07765.

Reaction sequence 7:
(1) L-Glutamyl-tRNA(Glu) <=> (S)-4-Amino-5-oxopentanoate. Reaction R04109 (DM292_02745), as in step 2 of reaction sequence 2.
(2) (S)-4-Amino-5-oxopentanoate <=> 5-Aminolevulinate. Reaction R02272 (hemL), as in step 3 of reaction sequence 2.
(3) 5-Aminolevulinate <=> Porphobilinogen. Reaction R00036 (DM292_16000), as in step 4 of reaction sequence 2.
(4) Porphobilinogen <=> Hydroxymethylbilane. Reaction R00084 (DM292_16080), as in step 5 of reaction sequence 2.
(5) Hydroxymethylbilane <=> Uroporphyrinogen III. Reaction R03165 (DM292_16075), as in step 6 of reaction sequence 2.
(6) Uroporphyrinogen III <=> Precorrin 2. 2 S-Adenosyl-L-methionine + Uroporphyrinogen III <=> 2 S-Adenosyl-L-homocysteine + Precorrin 2 (R03194, EC 2.1.1.107). Catalysed by uroporphyrin-III C-methyltransferase / precorrin-2 dehydrogenase / sirohydrochlorin ferrochelatase: cobA (DM292_07940); uroporphyrin-III C-methyltransferase: cobA (DM292_01500), cobA (DM292_06780); uroporphyrin-III C-methyltransferase: DM292_16070.
(7) Precorrin 2 <=> Sirohydrochlorin. Precorrin 2 + NAD+ <=> Sirohydrochlorin + NADH + H+ (R03947, EC 1.3.1.76). Catalysed by uroporphyrin-III C-methyltransferase / precorrin-2 dehydrogenase / sirohydrochlorin ferrochelatase: cobA.
(8) Sirohydrochlorin <=> Siroheme. Siroheme + 2 H+ <=> Fe2+ + Sirohydrochlorin (R02864, EC 4.99.1.4). Catalysed by uroporphyrin-III C-methyltransferase / precorrin-2 dehydrogenase / sirohydrochlorin ferrochelatase: cobA.

Reaction sequence 8:
(1) Chorismate <=> Anthranilate. Chorismate + Ammonia <=> Anthranilate + Pyruvate + H2O (R00985, EC 4.1.3.27). Catalysed by anthranilate synthase component I: DM292_15585; anthranilate synthase component II: DM292_15575. Alternatively: Chorismate + L-Glutamine <=> Anthranilate + Pyruvate + L-Glutamate (R00986, EC 4.1.3.27). Catalysed by anthranilate synthase component I: DM292_15585; anthranilate synthase component II: DM292_15575.
(2) Anthranilate <=> N-(5-Phospho-D-ribosyl)anthranilate. N-(5-Phospho-D-ribosyl)anthranilate + Diphosphate <=> Anthranilate + 5-Phospho-alpha-D-ribose 1-diphosphate (R01073, EC 2.4.2.18). Catalysed by anthranilate phosphoribosyltransferase: trpD (DM292_15570).
(3) N-(5-Phospho-D-ribosyl)anthranilate <=> 1-(2-Carboxyphenylamino)-1-deoxy-D-ribulose 5-phosphate (R03509, EC 5.3.1.24). Catalysed by phosphoribosylanthranilate isomerase: DM292_10665.
(4) 1-(2-Carboxyphenylamino)-1-deoxy-D-ribulose 5-phosphate <=> Indoleglycerol phosphate. 1-(2-Carboxyphenylamino)-1-deoxy-D-ribulose 5-phosphate <=> Indoleglycerol phosphate + CO2 + H2O (R03508, EC 4.1.1.48). Catalysed by indole-3-glycerol phosphate synthase: DM292_15565.
(5) Indoleglycerol phosphate <=> L-Tryptophan. L-Serine + Indoleglycerol phosphate <=> L-Tryptophan + D-Glyceraldehyde 3-phosphate + H2O (R02722, EC 4.2.1.20). Catalysed by tryptophan synthase alpha chain: DM292_19545; tryptophan synthase beta chain: trpB (DM292_10925), trpB (DM292_19550).

Reaction sequence 9:
(1) L-Aspartate <=> 4-Phospho-L-aspartate. ATP + L-Aspartate <=> ADP + 4-Phospho-L-aspartate (R00480, EC 2.7.2.4). Catalysed by aspartate kinase: DM292_12595, DM292_17920.
(2) 4-Phospho-L-aspartate <=> L-Aspartate 4-semialdehyde. L-Aspartate 4-semialdehyde + Orthophosphate + NADP+ <=> 4-Phospho-L-aspartate + NADPH + H+ (R02291, EC 1.2.1.11). Catalysed by aspartate-semialdehyde dehydrogenase: asd (DM292_10685).
(3) L-Aspartate 4-semialdehyde <=> L-Homoserine. L-Homoserine + NAD+ <=> L-Aspartate 4-semialdehyde + NADH + H+ (R01773, EC 1.1.1.3). Catalysed by homoserine dehydrogenase: DM292_13285. Alternatively: L-Homoserine + NADP+ <=> L-Aspartate 4-semialdehyde + NADPH + H+ (R01775, EC 1.1.1.3). Catalysed by homoserine dehydrogenase: DM292_13285.
(4) L-Homoserine <=> O-Phospho-L-homoserine. ATP + L-Homoserine <=> ADP + O-Phospho-L-homoserine (R01771, EC 2.7.1.39). Catalysed by phosphoserine / homoserine phosphotransferase: thrH (DM292_09295); homoserine kinase type II: DM292_18545.
(5) O-Phospho-L-homoserine <=> L-Threonine. O-Phospho-L-homoserine + H2O <=> L-Threonine + Orthophosphate (R01466, EC 4.2.3.1). Catalysed by threonine synthase: DM292_13280.

Reaction sequence 10 (genes listed for only part of it):
(1) Geranylgeranyl diphosphate <=> Prephytoene diphosphate. 2 Geranylgeranyl diphosphate <=> Diphosphate + Prephytoene diphosphate (R02065, EC 2.5.1.32). Catalysed by 15-cis-phytoene synthase: DM292_21285.
(2) Prephytoene diphosphate <=> 15-cis-Phytoene. Prephytoene diphosphate <=> Diphosphate + 15-cis-Phytoene (R04218, EC 2.5.1.32). Catalysed by 15-cis-phytoene synthase: DM292_21285.
(3) 15-cis-Phytoene <=> 15,9'-dicis-Phytofluene. Reaction R09653.
(4) 15,9'-dicis-Phytofluene <=> 9,15,9'-tricis-zeta-Carotene. Reaction R09654.
(5) 9,15,9'-tricis-zeta-Carotene <=> 9,9'-dicis-zeta-Carotene. Reaction R09655.
(6) 9,9'-dicis-zeta-Carotene <=> 7,9,9'-tricis-Neurosporene. Reaction R09656.
(7) 7,9,9'-tricis-Neurosporene <=> 7,9,7',9'-tetracis-Lycopene. Reaction R09658.
(8) 7,9,7',9'-tetracis-Lycopene <=> Lycopene. Reaction R07512.
(9) From the product of step 2: 15-cis-Phytoene <=> all-trans-Phytofluene. 15-cis-Phytoene + Acceptor <=> all-trans-Phytofluene + Reduced acceptor (R09692, EC 1.3.99.28, 1.3.99.29, 1.3.99.31). Catalysed by phytoene desaturase: DM292_21280.
(10) all-trans-Phytofluene <=> all-trans-zeta-Carotene. all-trans-Phytofluene + Acceptor <=> all-trans-zeta-Carotene + Reduced acceptor (R04787, EC 1.3.99.28, 1.3.99.29, 1.3.99.31). Catalysed by phytoene desaturase: DM292_21280.
(11) all-trans-zeta-Carotene <=> all-trans-Neurosporene. all-trans-zeta-Carotene + Reduced acceptor + Oxygen <=> all-trans-Neurosporene + 2 H2O + Acceptor (R04798, EC 1.3.99.26, 1.3.99.28, 1.3.99.31). Catalysed by phytoene desaturase: DM292_21280.
(12) all-trans-Neurosporene <=> Lycopene. all-trans-Neurosporene + Reduced acceptor + Oxygen <=> Lycopene + Acceptor + 2 H2O (R04800, EC 1.3.99.26, 1.3.99.31). Catalysed by phytoene desaturase: DM292_21280.

Reaction sequence 11:
(1) L-Valine <=> 3-Methyl-2-oxobutanoic acid. Reaction R01214 (DM292_00080), as in step 5 of reaction sequence 1.
(2) 3-Methyl-2-oxobutanoic acid <=> 2-Dehydropantoate. 5,10-Methylenetetrahydrofolate + 3-Methyl-2-oxobutanoic acid + H2O <=> Tetrahydrofolate + 2-Dehydropantoate (R01226, EC 2.1.2.11). Catalysed by 3-methyl-2-oxobutanoate hydroxymethyltransferase: panB (DM292_02140).
(3) 2-Dehydropantoate <=> (R)-Pantoate. (R)-Pantoate + NADP+ <=> 2-Dehydropantoate + NADPH + H+ (R02472, EC 1.1.1.169). Catalysed by 2-dehydropantoate 2-reductase: DM292_02880, DM292_09310.
(4) New starting compound: L-Aspartate <=> beta-Alanine. L-Aspartate <=> beta-Alanine + CO2 (R00489, EC 4.1.1.11). Catalysed by aspartate 1-decarboxylase: DM292_02130.
(5) (R)-Pantoate + beta-Alanine <=> Pantothenate. ATP + (R)-Pantoate + beta-Alanine <=> AMP + Diphosphate + Pantothenate (R02473, EC 6.3.2.1). Catalysed by pantoate--beta-alanine ligase: DM292_02135.

Reaction sequence 12:
(1) 3-Methyl-2-oxobutanoic acid + Acetyl-CoA <=> alpha-Isopropylmalate. alpha-Isopropylmalate + CoA <=> Acetyl-CoA + 3-Methyl-2-oxobutanoic acid + H2O (R01213, EC 2.3.3.13). Catalysed by 2-isopropylmalate synthase: DM292_02430, leuA (DM292_03545).
(2) alpha-Isopropylmalate <=> (2R,3S)-3-Isopropylmalate. alpha-Isopropylmalate <=> 2-Isopropylmaleate + H2O (R03968, EC 4.2.1.33). Catalysed by 3-isopropylmalate/(R)-2-methylmalate dehydratase large subunit: leuC (DM292_10700); 3-isopropylmalate/(R)-2-methylmalate dehydratase small subunit: leuD (DM292_10695). Then: (2R,3S)-3-Isopropylmalate <=> 2-Isopropylmaleate + H2O (R04001, EC 4.2.1.33). Catalysed by 3-isopropylmalate/(R)-2-methylmalate dehydratase large subunit: leuC; 3-isopropylmalate/(R)-2-methylmalate dehydratase small subunit: leuD.
(3) (2R,3S)-3-Isopropylmalate => 4-Methyl-2-oxopentanoate. (2R,3S)-3-Isopropylmalate + NAD+ <=> (2S)-2-Isopropyl-3-oxosuccinate + NADH + H+ (R04426, EC 1.1.1.85). Catalysed by 3-isopropylmalate dehydrogenase: leuB (DM292_10690). Then: 4-Methyl-2-oxopentanoate + CO2 <=> (2S)-2-Isopropyl-3-oxosuccinate (R01652). Non-enzymatic.

Reaction sequence 13:
(1) D-Glucose 1-phosphate <=> dTDP-glucose. dTTP + D-Glucose 1-phosphate <=> Diphosphate + dTDP-glucose (R02328, EC 2.7.7.24). Catalysed by glucose-1-phosphate thymidylyltransferase: rfbA (DM292_18760).
(2) dTDP-glucose <=> dTDP-4-oxo-6-deoxy-D-glucose. dTDP-glucose <=> dTDP-4-oxo-6-deoxy-D-glucose + H2O (R06513, EC 4.2.1.46). Catalysed by dTDP-glucose 4,6-dehydratase: rfbB (DM292_18755).
(3) dTDP-4-oxo-6-deoxy-D-glucose <=> dTDP-4-dehydro-beta-L-rhamnose (R06514, EC 5.1.3.13). Catalysed by dTDP-4-dehydrorhamnose 3,5-epimerase: rfbC (DM292_18765).
(4) dTDP-4-dehydro-beta-L-rhamnose <=> dTDP-L-rhamnose. dTDP-L-rhamnose + NADP+ <=> dTDP-4-dehydro-beta-L-rhamnose + NADPH + H+ (R02777, EC 1.1.1.133). Catalysed by dTDP-4-dehydrorhamnose reductase: rfbD (DM292_02190), DM292_15210, rfbD (DM292_18770).

Reaction sequence 14:
(1) Lycopene <=> gamma-Carotene (R05341, EC 5.5.1.19). Catalysed by lycopene beta-cyclase: crtY (DM292_21275).
(2) gamma-Carotene <=> beta-Carotene (R03824, EC 5.5.1.19). Catalysed by lycopene beta-cyclase: crtY.
(3) beta-Carotene <=> beta-Cryptoxanthin. beta-Carotene + 2 Reduced ferredoxin + H+ + Oxygen <=> beta-Cryptoxanthin + 2 Oxidized ferredoxin + H2O (R07558, EC 1.14.15.24). Catalysed by beta-carotene 3-hydroxylase: DM292_21290.
(4) beta-Cryptoxanthin <=> Zeaxanthin. beta-Cryptoxanthin + 2 Reduced ferredoxin + H+ + Oxygen <=> Zeaxanthin + 2 Oxidized ferredoxin + H2O (R07559, EC 1.14.15.24). Catalysed by beta-carotene 3-hydroxylase: DM292_21290.

Reaction sequence 15:
(1) Chorismate <=> Prephenate (R01715, EC 5.4.99.5). Catalysed by chorismate mutase / prephenate dehydratase: DM292_07675.
(2) Prephenate <=> Phenylpyruvate. Prephenate <=> Phenylpyruvate + H2O + CO2 (R01373, EC 4.2.1.51). Catalysed by chorismate mutase / prephenate dehydratase: DM292_07675.
(3) Phenylpyruvate <=> L-Phenylalanine. L-Phenylalanine + 2-Oxoglutarate <=> Phenylpyruvate + L-Glutamate (R00694, EC 2.6.1.1, 2.6.1.57, 2.6.1.9). Catalysed by aspartate aminotransferase: DM292_01375; histidinol-phosphate aminotransferase: DM292_07680, DM292_14050; aromatic-amino-acid transaminase: DM292_03630.

Reaction sequence 16:
(1) Dimethylallyl diphosphate + Isopentenyl diphosphate <=> Geranyl diphosphate. Dimethylallyl diphosphate + Isopentenyl diphosphate <=> Diphosphate + Geranyl diphosphate (R01658, EC 2.5.1.1). Catalysed by geranylgeranyl diphosphate synthase, type II: DM292_00720, DM292_21260.
(2) Geranyl diphosphate + Isopentenyl diphosphate <=> trans,trans-Farnesyl diphosphate. Geranyl diphosphate + Isopentenyl diphosphate <=> Diphosphate + trans,trans-Farnesyl diphosphate (R02003, EC 2.5.1.10). Catalysed by geranylgeranyl diphosphate synthase, type II: DM292_00720, DM292_21260.
(3) trans,trans-Farnesyl diphosphate + Isopentenyl diphosphate <=> Geranylgeranyl diphosphate. trans,trans-Farnesyl diphosphate + Isopentenyl diphosphate <=> Diphosphate + Geranylgeranyl diphosphate (R02061, EC 2.5.1.29). Catalysed by geranylgeranyl diphosphate synthase, type II: DM292_00720, DM292_21260.

Reaction sequence 17:
(1) Chorismate <=> Prephenate. Reaction R01715 (DM292_07675), as in step 1 of reaction sequence 15.
(2) Prephenate <=> L-Arogenate. Oxaloacetate + L-Arogenate <=> L-Aspartate + Prephenate (R01731, EC 2.6.1.57). Catalysed by aromatic-amino-acid transaminase: DM292_03630.
(3) L-Arogenate <=> L-Tyrosine. L-Arogenate + NAD+ <=> L-Tyrosine + CO2 + NADH + H+ (R00732, EC 1.3.1.43). Catalysed by cyclohexadieny/prephenate dehydrogenase / 3-phosphoshikimate 1-carboxyvinyltransferase: DM292_07685.

Reaction sequence 18:
(1) L-Serine <=> O-Acetyl-L-serine. L-Serine + Acetyl-CoA <=> O-Acetyl-L-serine + CoA (R00586, EC 2.3.1.30). Catalysed by serine O-acetyltransferase: DM292_00145, cysE (DM292_03415), cysE (DM292_03505).

The pathway described above: Biosynthesis of secondary metabolites - Stutzerimonas frequens
KEGG pathway psed01110
Class: Pathway map
